Oscillatoria_nigro-viridis_PCC_7112_net_KBase_model (jackmeersman/ComputationalBiologyResearch): Propanoate metabolism
Organism: an organism or community that the file does not name
8 reactions and 5 genes.
The model file names no subsystems; reactions are grouped by the subsystem or pathway that their identifiers have in BiGG, VMH, KEGG or MetaCyc, so a group may be only a fragment of its pathway.

reaction | equation | compartment | EC | gene rule | PMID
rxn00678_c0: (S)-2-Methyl-3-oxopropanoyl-CoA:pyruvate carboxyltransferase | Pyruvate + D-methylmalonyl-CoA <=> Oxaloacetate + Propionyl-CoA | cytosol_0 | 2.1.3.1 | kb|g.26006.CDS.2338 | -
rxn00258_c0: Malonyl CoA pyruvate carboxytransferase | Pyruvate + Malonyl-CoA <=> Acetyl-CoA + Oxaloacetate | cytosol_0 | 2.1.3.1 | kb|g.26006.CDS.2338 | -
rxn04794_c0: propanoyl CoA formate C propanoyltransferase | CoA + 2-Oxobutyrate <=> Formate + Propionyl-CoA | cytosol_0 | 2.3.1.-, 2.3.1.54 | kb|g.26006.CDS.6085 | -
rxn00669_c0: Propanoate:CoA ligase (ADP-forming) | ATP + CoA + Propionate <=> ADP + Phosphate + Propionyl-CoA | cytosol_0 | 6.2.1.13 | kb|g.26006.CDS.1271 | -
rxn00532_c0: 3 oxopropanoate NADP oxidoreductase CoA malonylating | NADP + CoA + 3-Oxopropanoate <=> NADPH + H+ + Malonyl-CoA | cytosol_0 | 1.2.1.-, 1.2.1.18, 1.2.1.75 | kb|g.26006.CDS.7215 | -
rxn00986_c0: ATP propanoate adenylyltransferase | PPi + Propionyladenylate => ATP + Propionate | cytosol_0 | 6.2.1.1, 6.2.1.17 | kb|g.26006.CDS.1271 | -
rxn00985_c0: ATP propanoate phosphotransferase | ATP + Propionate <=> ADP + Propionyl phosphate | cytosol_0 | 2.7.2.1, 2.7.2.15 | kb|g.26006.CDS.6830 | -
rxn00675_c0: Propionyladenylate CoA propionyltransferase | CoA + Propionyladenylate => AMP + H+ + Propionyl-CoA | cytosol_0 | 6.2.1.1, 6.2.1.17 | kb|g.26006.CDS.1271 | -

Genes: kb|g.26006.CDS.2338, kb|g.26006.CDS.6085, kb|g.26006.CDS.7215, kb|g.26006.CDS.1271, kb|g.26006.CDS.6830